A KEGG organism pathway
Organism: Campylobacter jejuni subsp. jejuni R14 (Prokaryotes > Bacteria > Campylobacterota > Campylobacter)
The steps and any description are KEGG's general ones. This genome's genes are matched to them by orthology.

Reaction sequence 1:
(1) D-Fructose 6-phosphate + D-Glyceraldehyde 3-phosphate <=> D-Erythrose 4-phosphate + D-Xylulose 5-phosphate (R01067, EC 2.2.1.1). Catalysed by transketolase: H730_09550.
(2) D-Erythrose 4-phosphate + D-Fructose 6-phosphate <=> Sedoheptulose 7-phosphate + D-Glyceraldehyde 3-phosphate. Sedoheptulose 7-phosphate + D-Glyceraldehyde 3-phosphate <=> D-Erythrose 4-phosphate + D-Fructose 6-phosphate (R08575, EC 2.2.1.2). Catalysed by transaldolase: H730_01695.
(3) Sedoheptulose 7-phosphate + D-Glyceraldehyde 3-phosphate <=> D-Ribose 5-phosphate + D-Xylulose 5-phosphate (R01641, EC 2.2.1.1). Catalysed by transketolase: H730_09550.
(4) D-Xylulose 5-phosphate <=> D-Ribulose 5-phosphate. D-Ribulose 5-phosphate <=> D-Xylulose 5-phosphate (R01529, EC 5.1.3.1). Catalysed by ribulose-phosphate 3-epimerase: H730_02835.
(5) D-Ribulose 5-phosphate <=> D-Ribose 5-phosphate. D-Ribose 5-phosphate <=> D-Ribulose 5-phosphate (R01056, EC 5.3.1.6). Catalysed by ribose 5-phosphate isomerase B: H730_05500.

Reaction sequence 2 (genes listed for only part of it):
(1) beta-D-Glucose 6-phosphate => D-Glucono-1,5-lactone 6-phosphate. Reaction R02736 or R10907. No gene is listed for this step.
(2) D-Glucono-1,5-lactone 6-phosphate => 6-Phospho-D-gluconate. Reaction R02035. No gene is listed for this step.
(3) 6-Phospho-D-gluconate => D-Ribulose 5-phosphate. Reaction R01528 or R10221. No gene is listed for this step.
(4) D-Ribulose 5-phosphate <=> D-Xylulose 5-phosphate. Reaction R01529 (H730_02835), as in step 4 of reaction sequence 1.
(5) From the product of step 3: D-Ribulose 5-phosphate <=> D-Ribose 5-phosphate. Reaction R01056 (H730_05500), as in step 5 of reaction sequence 1.
(6) D-Ribose 5-phosphate + D-Xylulose 5-phosphate <=> Sedoheptulose 7-phosphate + D-Glyceraldehyde 3-phosphate. Reaction R01641 (H730_09550), as in step 3 of reaction sequence 1.
(7) Sedoheptulose 7-phosphate + D-Glyceraldehyde 3-phosphate <=> D-Erythrose 4-phosphate + D-Fructose 6-phosphate. Reaction R08575 (H730_01695), as in step 2 of reaction sequence 1.
(8) D-Erythrose 4-phosphate + D-Xylulose 5-phosphate <=> D-Fructose 6-phosphate + D-Glyceraldehyde 3-phosphate. Reaction R01067 (H730_09550), as in step 1 of reaction sequence 1.
(9) D-Fructose 6-phosphate <=> alpha-D-Glucose 6-phosphate. alpha-D-Glucose 6-phosphate <=> D-Fructose 6-phosphate (R13199, EC 5.3.1.9). Catalysed by glucose-6-phosphate isomerase: H730_08965.
(10) alpha-D-Glucose 6-phosphate <=> beta-D-Glucose 6-phosphate (R02739, EC 5.3.1.9). Catalysed by glucose-6-phosphate isomerase: H730_08965.

Further reactions:
- D-Fructose 1,6-bisphosphate <=> D-Glyceraldehyde 3-phosphate. D-Fructose 1,6-bisphosphate <=> Glycerone phosphate + D-Glyceraldehyde 3-phosphate (R01068, EC 4.1.2.13). Catalysed by fructose-bisphosphate aldolase, class II: H730_03860.
- D-Ribose 5-phosphate <=> 5-Phospho-alpha-D-ribose 1-diphosphate. ATP + D-Ribose 5-phosphate <=> AMP + 5-Phospho-alpha-D-ribose 1-diphosphate (R01049, EC 2.7.6.1). Catalysed by ribose-phosphate pyrophosphokinase: H730_05465.
- D-Fructose 1,6-bisphosphate => D-Fructose 6-phosphate. D-Fructose 1,6-bisphosphate + H2O <=> D-Fructose 6-phosphate + Orthophosphate (R00762, EC 3.1.3.11). Catalysed by fructose-1,6-bisphosphatase I: H730_05080.
- alpha-D-Glucose 6-phosphate <=> beta-D-Fructose 6-phosphate (R02740, EC 5.3.1.9). Catalysed by glucose-6-phosphate isomerase: H730_08965.
- D-Gluconic acid => 2-Keto-D-gluconic acid. D-Gluconic acid + FAD <=> 2-Keto-D-gluconic acid + FADH2 (R01741, EC 1.1.99.3). Catalysed by gluconate 2-dehydrogenase alpha chain: H730_02640; gluconate 2-dehydrogenase gamma chain: H730_02635.
- alpha-D-Ribose 1-phosphate <=> D-Ribose 5-phosphate (R01057, EC 5.4.2.2). Catalysed by phosphomannomutase / phosphoglucomutase: H730_07990.

The pathway described above: Pentose phosphate pathway - Campylobacter jejuni subsp. jejuni R14
KEGG pathway cjer00030
Class: Metabolism > Carbohydrate metabolism

Modules complete in this genome:
- PRPP biosynthesis, ribose-5P => PRPP (M00005)
- Pentose phosphate pathway, non-oxidative phase, fructose-6P => ribose-5P (M00007)
